NT5032 (franciscozorrilla/melanie_screen_GEMs): Cofactor and Prosthetic Group Biosynthesis
Organism: an organism or community that the file does not name
111 reactions and 85 genes.
The model file names no subsystems; reactions are grouped by the subsystem or pathway that their identifiers have in BiGG, VMH, KEGG or MetaCyc, so a group may be only a fragment of its pathway.

- Apoprotein + CoA -> Acyl carrier protein + H+ + Adenosine 3',5'-bisphosphate in the cytosol. Acyl-carrier protein synthase (EC 2.7.8.7), encoded by NZ_CP075979_1_320.
- Chorismate + L-Glutamine -> 4-amino-4-deoxychorismate + L-Glutamate in the cytosol. 4-amino-4-deoxychorismate synthase (EC 2.6.1.85), encoded by NZ_CP075979_1_1199 and NZ_CP075979_1_1200.
- 4-amino-4-deoxychorismate -> 4-Aminobenzoate + H+ + Pyruvate in the cytosol. 4-aminobenzoate synthase (EC 4.1.3.38), encoded by NZ_CP075979_1_1201 or NZ_CP075979_1_1953.
- Glyceraldehyde 3-phosphate + H+ + Pyruvate -> CO2 + 1-deoxy-D-xylulose 5-phosphate in the cytosol. 1-deoxy-D-xylulose 5-phosphate synthase (EC 2.2.1.7), encoded by NZ_CP075979_1_1998.
- 1-deoxy-D-xylulose 5-phosphate + H+ + NADPH -> 2-C-methyl-D-erythritol 4-phosphate + NADP+ in the cytosol. 1-deoxy-D-xylulose reductoisomerase (EC 1.1.1.267), encoded by NZ_CP075979_1_1875.
- 2-C-methyl-D-erythritol 4-phosphate + CTP + H+ -> 4-(cytidine 5'-diphospho)-2-C-methyl-D-erythritol + Diphosphate in the cytosol. 2-C-methyl-D-erythritol 4-phosphate cytidylyltransferase (EC 2.7.7.60), encoded by NZ_CP075979_1_2609.
- 4-(cytidine 5'-diphospho)-2-C-methyl-D-erythritol + ATP -> 2-phospho-4-(cytidine 5'-diphospho)-2-C-methyl-D-erythritol + ADP + H+ in the cytosol. 4-(cytidine 5'-diphospho)-2-C-methyl-D-erythritol kinase (EC 2.7.1.148), encoded by NZ_CP075979_1_2398.
- 2-phospho-4-(cytidine 5'-diphospho)-2-C-methyl-D-erythritol -> 2-C-methyl-D-erythritol 2,4-cyclodiphosphate + CMP in the cytosol. 2-C-methyl-D-erythritol 2,4-cyclodiphosphate synthase (EC 4.6.1.12), encoded by NZ_CP075979_1_2498.
- 2-C-methyl-D-erythritol 2,4-cyclodiphosphate + NADH -> 1-hydroxy-2-methyl-2-(E)-butenyl 4-diphosphate + H2O + NAD+ in the cytosol. 2C-methyl-D-erythritol 2,4 cyclodiphosphate dehydratase, encoded by NZ_CP075979_1_1873 or NZ_CP075979_1_908.
- H+ + 1-hydroxy-2-methyl-2-(E)-butenyl 4-diphosphate + NADH -> Dimethylallyl diphosphate + H2O + NAD+ in the cytosol. 1-hydroxy-2-methyl-2-(E)-butenyl 4-diphosphate reductase (dmpp) (EC 1.17.1.2), encoded by NZ_CP075979_1_1269.
- Dimethylallyl diphosphate + Isopentenyl diphosphate -> Geranyl diphosphate + Diphosphate in the cytosol. Dimethylallyltranstransferase (EC 2.5.1.1), encoded by NZ_CP075979_1_1999.
- Geranyl diphosphate + Isopentenyl diphosphate -> Farnesyl diphosphate + Diphosphate in the cytosol. Geranyltranstransferase (EC 2.5.1.10), encoded by NZ_CP075979_1_1720 or NZ_CP075979_1_1999.
- Farnesyl diphosphate + 5 Isopentenyl diphosphate -> All-trans-Octaprenyl diphosphate + 5 Diphosphate in the cytosol. Octaprenyl pyrophosphate synthase (EC 2.5.1.90), no gene assigned.
- 1,4-Dihydroxy-2-naphthoate + All-trans-Octaprenyl diphosphate -> 2-Demethylmenaquinone 8 + CO2 + H+ + Diphosphate in the cytosol. 1,4-dihydroxy-2-naphthoate octaprenyltransferase, no gene assigned.
- 4-Hydroxybenzoate + All-trans-Octaprenyl diphosphate -> 3-Octaprenyl-4-hydroxybenzoate + Diphosphate in the cytosol. Hydroxybenzoate octaprenyltransferase (EC 2.5.1.39), no gene assigned.
- 3-Octaprenyl-4-hydroxybenzoate + H+ -> 2-Octaprenylphenol + CO2 in the cytosol. Octaprenyl-hydroxybenzoate decarboxylase (EC 4.1.1.98), no gene assigned.
- 2-Octaprenylphenol + 0.5 O2 -> 2-Octaprenyl-6-hydroxyphenol in the cytosol. 2-Octaprenylphenol hydroxylase, encoded by NZ_CP075979_1_2708.
- Farnesyl diphosphate + 8 Isopentenyl diphosphate -> 8 Diphosphate + Undecaprenyl diphosphate in the cytosol. Undecaprenyl diphosphate synthase (EC 2.5.1, 2.5.1.31, 2.5.1.), encoded by NZ_CP075979_1_1720 or NZ_CP075979_1_1877.
- H+ + 1-hydroxy-2-methyl-2-(E)-butenyl 4-diphosphate + NADH -> H2O + Isopentenyl diphosphate + NAD+ in the cytosol. 1-hydroxy-2-methyl-2-(E)-butenyl 4-diphosphate reductase (ipdp) (EC 1.17.1.2), encoded by NZ_CP075979_1_1269.
- ATP + L-Cysteine + 1-deoxy-D-xylulose 5-phosphate + L-Tyrosine -> 4-Methyl-5-(2-phosphoethyl)-thiazole + L-Alanine + AMP + CO2 + H+ + H2O + Diphosphate + 4-Hydroxy-benzyl alcohol in the cytosol. Thiazole phosphate synthesis, encoded by NZ_CP075979_1_116 or (NZ_CP075979_1_1577 and NZ_CP075979_1_1766) or (NZ_CP075979_1_1764 and NZ_CP075979_1_1765 and NZ_CP075979_1_1965) or (NZ_CP075979_1_1764 and NZ_CP075979_1_1765 and NZ_CP075979_1_2254).
- 2-Methyl-4-amino-5-hydroxymethylpyrimidine diphosphate + 4-Methyl-5-(2-phosphoethyl)-thiazole + H+ -> Diphosphate + Thiamin monophosphate in the cytosol. Thiamine-phosphate diphosphorylase (EC 2.5.1.3), encoded by NZ_CP075979_1_1503 or NZ_CP075979_1_1763.
- ATP + Thiamin monophosphate -> ADP + Thiamine diphosphate in the cytosol. Thiamine-phosphate kinase (EC 2.7.4.16), no gene assigned.
- 2 H2O + Thiamine diphosphate -> H+ + 2 Phosphate + Thiamin in the cytosol. Acidphosphatase (EC 3.1.3.2), no gene assigned.
- ATP + Dehydroglycine + 1-deoxy-D-xylulose 5-phosphate + H+ + IscS with bound sulfur + NADPH -> 4-Methyl-5-(2-phosphoethyl)-thiazole + AMP + CO2 + 2 H2O + IscS sulfur acceptor protein + NADP+ + Diphosphate in the cytosol. Thiazole phosphate synthesis, encoded by NZ_CP075979_1_1965 or (NZ_CP075979_1_1764 and NZ_CP075979_1_1965) or (NZ_CP075979_1_1767 and NZ_CP075979_1_1965).
- L-Cysteine + IscS sulfur acceptor protein -> L-Alanine + IscS with bound sulfur in the cytosol. ISC Cysteine desulfuration, encoded by NZ_CP075979_1_1965.
- [2Fe-1S] desulfurated iron-sulfur cluster + IscS with bound sulfur + IscU scaffold protein -> 4 H+ + IscS sulfur acceptor protein + IscU with bound [2Fe-2S] cluster in the cytosol. ISC [2Fe-2S] regeneration, encoded by NZ_CP075979_1_1964 and NZ_CP075979_1_1965.
- FADH2 + 2 Fe2+ + 2 IscS with bound sulfur + IscU with bound [2Fe-2S] cluster -> FAD + 6 H+ + 2 IscS sulfur acceptor protein + IscU with two bound [2Fe-2S] clusters in the cytosol. ISC [2Fe-2S] Synthesis II, encoded by NZ_CP075979_1_1964 and NZ_CP075979_1_1965.
- FADH2 + 2 H+ + IscU with two bound [2Fe-2S] clusters -> FAD + IscU with bound [4Fe-4S] cluster in the cytosol. ISC [4Fe-4S] Reduction, encoded by NZ_CP075979_1_1964 or (NZ_CP075979_1_1964 and NZ_CP075979_1_1965).
- 4 H+ + IscU with bound [4Fe-4S] cluster -> [4Fe-4S] iron-sulfur cluster + IscU scaffold protein in the cytosol. ISC [4Fe-4S] Transfer, encoded by NZ_CP075979_1_1964 or (NZ_CP075979_1_1964 and NZ_CP075979_1_1965).
- 2 [4Fe-4S] iron-sulfur cluster + 2 H+ + Hydrogen peroxide -> 2 [3Fe-4S] damaged iron-sulfur cluster + 2 Fe3+ + 2 H2O in the cytosol. Iron-sulfur cluster damage (peroxide, spontaneous), spontaneous (no gene).
- [3Fe-4S] damaged iron-sulfur cluster + Fe2+ -> [4Fe-4S] iron-sulfur cluster in the cytosol. Iron-sulfur cluster repair, encoded by NZ_CP075979_1_795.
- [4Fe-4S] iron-sulfur cluster + 2 S-Adenosyl-L-methionine + H+ + NAD+ + Octanoate (protein bound) -> [2Fe-2S] iron-sulfur cluster + 2 5'-Deoxyadenosine + 2 Fe2+ + Lipoate (protein bound) + 2 L-Methionine + NADH in the cytosol. Lipoate synthase, no gene assigned.
- [2Fe-2S] iron-sulfur cluster + S-Adenosyl-L-methionine + Dethiobiotin -> [2Fe-1S] desulfurated iron-sulfur cluster + Biotin + 5'-Deoxyadenosine + H+ + L-Methionine in the cytosol. Biotin synthase, encoded by NZ_CP075979_1_1706.
- [2Fe-1S] desulfurated iron-sulfur cluster + ATP + H2O + SufBCD scaffold complex + SufSE with bound sulfur -> ADP + 5 H+ + Phosphate + SufBCD with bound [2Fe-2S] cluster + SufSE sulfur acceptor complex in the cytosol. SUF [2Fe-2S] regeneration, encoded by NZ_CP075979_1_1630.
- 4 H+ + SufBCD with bound [2Fe-2S] cluster -> [2Fe-2S] iron-sulfur cluster + SufBCD scaffold complex in the cytosol. SUF [2Fe-2S] Transfer, no gene assigned.
- L-Cysteine + SufSE sulfur acceptor complex -> L-Alanine + SufSE with bound sulfur in the cytosol. SUF Cysteine desulfuration, encoded by NZ_CP075979_1_1630.
- Dethiobiotin + 2 Sulfur <-> Biotin + Hydrogen sulfide in the cytosol. Biotin synthase (EC 2.8.1.6), encoded by NZ_CP075979_1_2639.
- 5'-Deoxyadenosine + H2O -> 5'-deoxyribose + Adenine in the cytosol. 5'-deoxyadenosine nuclosidase, no gene assigned.
- Fe2+ + Protoporphyrin -> 2 H+ + Protoheme in the cytosol. Ferrochelatase (EC 4.99.1.1), no gene assigned.
- 4 H+ + IscU with bound [2Fe-2S] cluster -> [2Fe-2S] iron-sulfur cluster + IscU scaffold protein in the cytosol. ISC [2Fe-2S] Transfer, encoded by NZ_CP075979_1_1964 or (NZ_CP075979_1_1964 and NZ_CP075979_1_1965).
- IscS with bound sulfur + MoaD Protein with bound AMP + NADH -> AMP + IscS sulfur acceptor protein + MoaD Protein with thiocarboxylate + NAD+ in the cytosol. MoaD sulfuration (nadh, assumed), encoded by NZ_CP075979_1_1965.
- Cyclic pyranopterin monophosphate + Cu2+ + 2 MoaD Protein with thiocarboxylate -> 5 H+ + 2 MoaD Protein with carboxylate + Molybdopterin in the cytosol. Molybdopterin synthase, encoded by NZ_CP075979_1_1969.
- ATP + H+ + MoaD Protein with carboxylate -> MoaD Protein with bound AMP + Diphosphate in the cytosol. Molybdopterin synthase sulfurylase, no gene assigned.
- ATP + H+ + Molybdopterin -> Adenylated molybdopterin + Diphosphate in the cytosol. Molybdopterin adenylyltransferase (EC 2.7.7.75), encoded by NZ_CP075979_1_2274.
- Molybdenum cofactor + Adenylated molybdopterin -> AMP + Bis-molybdenum cofactor + Cu2+ in the cytosol. Bis-molybdenum cofactor synthase, encoded by NZ_CP075979_1_1973.
- Bis-molybdenum cofactor + GTP + H+ -> Bis-molybdopterin mono-guanine dinucleotide + Diphosphate in the cytosol. Bis-molybdopterin guanine dinucleotide synthase (single GDP), encoded by NZ_CP075979_1_1972 or NZ_CP075979_1_1974.
- Bis-molybdopterin mono-guanine dinucleotide + GTP + H+ -> Bis-molybdopterin guanine dinucleotide + Diphosphate in the cytosol. Bis-molybdopterin guanine dinucleotide synthase, encoded by NZ_CP075979_1_1972 or NZ_CP075979_1_1974.
- 2 H+ + Molybdate + Adenylated molybdopterin -> AMP + Cu2+ + H2O + Molybdenum cofactor in the cytosol. Molybdenum cofactor synthase, encoded by NZ_CP075979_1_1973.
- ATP + Dihydropteroate + L-Glutamate -> ADP + 7,8-Dihydrofolate + H+ + Phosphate in the cytosol. Dihydrofolate synthase (EC 6.3.2.17), encoded by NZ_CP075979_1_2094.
- 7,8-Dihydrofolate + H+ + NADPH <-> NADP+ + 5,6,7,8-Tetrahydrofolate in the cytosol. Dihydrofolate reductase (EC 1.5.1.3), encoded by NZ_CP075979_1_47.
- ATP + L-Cysteine + L-Glutamate -> ADP + Gamma-L-Glutamyl-L-cysteine + H+ + Phosphate in the cytosol. Gamma-glutamylcysteine synthetase (EC 6.3.2.2), encoded by NZ_CP075979_1_1736.
- ATP + Gamma-L-Glutamyl-L-cysteine + Glycine -> ADP + Reduced glutathione + H+ + Phosphate in the cytosol. Glutathione synthetase (EC 6.3.2.3), no gene assigned.
- Oxidized glutathione + H+ + NADPH <-> 2 Reduced glutathione + NADP+ in the cytosol. Glutathione oxidoreductase (EC 1.8.1.7), no gene assigned.
- ATP + L-Glutamate + TRNA (Glu) -> AMP + L-Glutamyl-tRNA(Glu) + Diphosphate in the cytosol. Glutamyl-tRNA synthetase (EC 6.1.1.24), encoded by NZ_CP075979_1_1183.
- L-Glutamyl-tRNA(Glu) + H+ + NADPH -> L-Glutamate 1-semialdehyde + NADP+ + TRNA (Glu) in the cytosol. Glutamyl-tRNA reductase (EC 1.2.1.70), encoded by NZ_CP075979_1_1601.
- L-Glutamate 1-semialdehyde <-> 5-Amino-4-oxopentanoate in the cytosol. Glutamate-1-semialdehyde aminotransferase (EC 5.4.3.8), encoded by NZ_CP075979_1_1596.
- 2 5-Amino-4-oxopentanoate -> H+ + 2 H2O + Porphobilinogen in the cytosol. Porphobilinogen synthase (EC 4.2.1.24), encoded by NZ_CP075979_1_1597.
- H2O + 4 Porphobilinogen -> Hydroxymethylbilane + 4 Ammonium in the cytosol. Hydroxymethylbilane synthase (EC 4.3.1.8), encoded by NZ_CP075979_1_1599.
- Hydroxymethylbilane -> H2O + Uroporphyrinogen III in the cytosol. Uroporphyrinogen-III synthase (EC 4.2.1.75), encoded by NZ_CP075979_1_1598.
- 2 S-Adenosyl-L-methionine + Uroporphyrinogen III -> 2 S-Adenosyl-L-homocysteine + Dihydrosirohydrochlorin + H+ in the cytosol. Uroporphyrinogen methyltransferase (EC 2.1.1.107), encoded by NZ_CP075979_1_1598.
- Dihydrosirohydrochlorin + NAD+ -> H+ + NADH + Sirohydrochlorin 2 in the cytosol. SHCHD3, no gene assigned.
- 4 H+ + Uroporphyrinogen III -> 4 CO2 + Coproporphyrinogen III in the cytosol. Uroporphyrinogen decarboxylase (uroporphyrinogen III) (EC 4.1.1.37), no gene assigned.
- Coproporphyrinogen III + 2 H+ + O2 -> 2 CO2 + 2 H2O + Protoporphyrinogen IX in the cytosol. Coproporphyrinogen oxidase (O2 required) (EC 1.3.3.3), encoded by NZ_CP075979_1_2110.
- 1.5 O2 + Protoporphyrinogen IX -> 3 H2O + Protoporphyrin in the cytosol. Protoporphyrinogen oxidase (aerobic) (EC 1.3.3.4), encoded by NZ_CP075979_1_2389.
- 2-Demethylmenaquinol 8 + S-Adenosyl-L-methionine -> S-Adenosyl-L-homocysteine + H+ + Menaquinol 8 in the cytosol. S-adenosylmethione:2-demthylmenaquinole methyltransferase (menaquinone 8) (EC 2.1.1.163), encoded by NZ_CP075979_1_201.
- 5-amino-1-(5-phospho-D-ribosyl)imidazole + H2O + NAD+ -> 4-Amino-2-methyl-5-phosphomethylpyrimidine + 2 Formate + 3 H+ + NADH in the cytosol. 4-amino-2-methyl-5-phosphomethylpyrimidine synthetase, encoded by NZ_CP075979_1_690.
- 4-Amino-2-methyl-5-phosphomethylpyrimidine + ATP -> 2-Methyl-4-amino-5-hydroxymethylpyrimidine diphosphate + ADP in the cytosol. Phosphomethylpyrimidine kinase (EC 2.7.4.7), encoded by NZ_CP075979_1_1505.
- 2-Methyl-4-amino-5-hydroxymethylpyrimidine diphosphate + H2O -> 4-Amino-2-methyl-5-phosphomethylpyrimidine + H+ + Phosphate in the cytosol. 2-Methyl-4-amino-5-hydroxymethylpyrimidine diphosphatase, encoded by NZ_CP075979_1_616.
- L-Aspartate + Fumarate -> H+ + Iminoaspartate + Succinate in the cytosol. L-aspartate oxidase (EC 1.5.99), no gene assigned.
- Dihydroxyacetone phosphate + Iminoaspartate -> 2 H2O + Phosphate + Quinolinate in the cytosol. Quinolinate synthase (EC 2.5.1.72), encoded by NZ_CP075979_1_411.
- 2 H+ + 5-Phospho-alpha-D-ribose 1-diphosphate + Quinolinate -> CO2 + Nicotinate D-ribonucleotide + Diphosphate in the cytosol. Nicotinate-nucleotide diphosphorylase (carboxylating) (EC 2.4.2.19), encoded by NZ_CP075979_1_413.
- S-Adenosyl-L-methionine + Dethiobiotin + Sulfur -> Biotin + 5'-Deoxyadenosine + H+ + L-Methionine in the cytosol. Biotin synthase (EC 2.8.1.6), encoded by NZ_CP075979_1_1706.
- GTP + H2O -> Cyclic pyranopterin monophosphate + Diphosphate in the cytosol. Cyclic pyranopterin monophosphate synthase (EC 4.1.99.18), encoded by NZ_CP075979_1_2271 or (NZ_CP075979_1_1970 and NZ_CP075979_1_2271).
- H+ + O-Succinylbenzoyl-CoA -> 1,4-dihydroxy-2-napthoyl-CoA + H2O in the cytosol. 1,4-dihydroxy-2-napthoyl-CoA synthase, no gene assigned.
- 1,4-dihydroxy-2-napthoyl-CoA + H2O -> CoA + 1,4-Dihydroxy-2-naphthoate + H+ in the cytosol. 1,4-dihydroxy-2-napthoyl-CoA thioesterase, encoded by NZ_CP075979_1_1373.
- H+ + NADPH + Riboflavin -> NADP+ + Reduced riboflavin in the cytosol. Flavin reductase (EC 1.5.1.41), encoded by NZ_CP075979_1_209.
- H+ + NADH + Riboflavin -> NAD+ + Reduced riboflavin in the cytosol. Flavin reductase (NAD) (EC 1.5.1.41), encoded by NZ_CP075979_1_209.
- Reduced glutathione + H2O -> Cys-Gly + L-Glutamate in the periplasm. Glutathione hydralase (periplasmic) (EC 3.4.19, 3.4.19.13), no gene assigned.
- GTP + H2O -> 2-Amino-4-hydroxy-6-(erythro-1,2,3-trihydroxypropyl)dihydropteridine triphosphate + Formate + H+ in the cytosol. GTP cyclohydrolase I (EC 3.5.4.16), encoded by NZ_CP075979_1_1202.
- 2-Amino-4-hydroxy-6-(erythro-1,2,3-trihydroxypropyl)dihydropteridine triphosphate + H2O -> Dihydroneopterin monophosphate + H+ + Diphosphate in the cytosol. Dihydroneopterin triphosphate pyrophosphatase (EC 3.6.1.67), encoded by NZ_CP075979_1_1502 or NZ_CP075979_1_817 or NZ_CP075979_1_979.
- Dihydroneopterin monophosphate + H2O -> Dihydroneopterin + Phosphate in the cytosol. Dihydroneopterin monophosphate dephosphorylase (EC 3.6.1.-), encoded by NZ_CP075979_1_1502.
- ATP + GTP -> AMP + Guanosine 3'-diphosphate 5'-triphosphate + H+ in the cytosol. GTP diphosphokinase (EC 2.7.6.5), encoded by NZ_CP075979_1_2113 or NZ_CP075979_1_658.
- Guanosine 3'-diphosphate 5'-triphosphate + H2O -> GTP + Diphosphate in the cytosol. Guanosine 3'-diphosphate 5'-triphosphate 3'-diphosphatase (EC 3.1.7.2), no gene assigned.
- 4-Methyl-5-(2-hydroxyethyl)-thiazole + ATP -> 4-Methyl-5-(2-phosphoethyl)-thiazole + ADP + H+ in the cytosol. Hydroxyethylthiazole kinase (EC 2.7.1.50), encoded by NZ_CP075979_1_1504 or NZ_CP075979_1_321.
- 4-Amino-5-hydroxymethyl-2-methylpyrimidine + ATP -> 4-Amino-2-methyl-5-phosphomethylpyrimidine + ADP + H+ in the cytosol. Hydroxymethylpyrimidine kinase (ATP) (EC 2.7.1.49), encoded by NZ_CP075979_1_1505 or NZ_CP075979_1_2500.
- 3-Methyl-2-oxobutanoate + H2O + 5,10-Methylenetetrahydrofolate -> 2-Dehydropantoate + 5,6,7,8-Tetrahydrofolate in the cytosol. 3-methyl-2-oxobutanoate hydroxymethyltransferase (EC 2.1.2.11), no gene assigned.
- 2-Dehydropantoate + H+ + NADPH -> NADP+ + (R)-Pantoate in the cytosol. 2-dehydropantoate 2-reductase (EC 1.1.1.169), encoded by NZ_CP075979_1_807.
- Beta-Alanine + ATP + (R)-Pantoate -> AMP + H+ + (R)-Pantothenate + Diphosphate in the cytosol. Pantothenate synthase (EC 6.3.2.1), no gene assigned.
- ATP + (R)-Pantothenate -> D-4'-Phosphopantothenate + ADP + H+ in the cytosol. Pantothenate kinase (EC 2.7.1.33), encoded by NZ_CP075979_1_1950 or NZ_CP075979_1_2647.
- D-4'-Phosphopantothenate + CTP + L-Cysteine -> N-((R)-4-Phosphopantothenoyl)-L-cysteine + CMP + H+ + Diphosphate in the cytosol. Phosphopantothenate-cysteine ligase (EC 6.3.2.5), encoded by NZ_CP075979_1_1926.
- N-((R)-4-Phosphopantothenoyl)-L-cysteine + H+ -> CO2 + Pantetheine 4'-phosphate in the cytosol. Phosphopantothenoylcysteine decarboxylase (EC 4.1.1.36), encoded by NZ_CP075979_1_1926.
- ATP + H+ + Pantetheine 4'-phosphate -> Dephospho-CoA + Diphosphate in the cytosol. Pantetheine-phosphate adenylyltransferase (EC 2.7.7.3), encoded by NZ_CP075979_1_1293 or NZ_CP075979_1_1909.
- ATP + Dephospho-CoA -> ADP + CoA + H+ in the cytosol. Dephospho-CoA kinase (EC 2.7.1.24), encoded by NZ_CP075979_1_2180.
- H2O + NAD+ -> AMP + 2 H+ + NMN in the cytosol. NAD diphosphatase (EC 3.6.1.9), encoded by NZ_CP075979_1_2438 or NZ_CP075979_1_597.
- ATP + H+ + NMN -> NAD+ + Diphosphate in the cytosol. Nicotinamide-nucleotide adenylyltransferase (EC 2.7.7.18), encoded by NZ_CP075979_1_615.
- ATP + NAD+ -> ADP + H+ + NADP+ in the cytosol. NAD kinase (EC 2.7.1.23), encoded by NZ_CP075979_1_1996.
- H2O + NAD+ -> ADPribose + H+ + Nicotinamide in the cytosol. NAD nucleosidase (EC 3.5.1.-), no gene assigned.
- H2O + Nicotinamide -> Nicotinate + Ammonium in the cytosol. Nicotinamidase (EC 3.5.1.19), encoded by NZ_CP075979_1_592.
- ATP + Deamino-NAD+ + Ammonium -> AMP + H+ + NAD+ + Diphosphate in the cytosol. NAD synthase (nh3) (EC 6.3.1.5), encoded by NZ_CP075979_1_1242.
- ATP + H+ + Octanoate (n-C8:0) -> AMP + Octanoate (protein bound) + Diphosphate in the cytosol. Octanoate non-lipoylated apo domain ligase, no gene assigned.
- ATP + Riboflavin -> ADP + FMN + H+ in the cytosol. Riboflavin kinase (EC 2.7.1.26), encoded by NZ_CP075979_1_1863.
- ATP + FMN + H+ -> FAD + Diphosphate in the cytosol. FMN adenylyltransferase (EC 2.7.7.2), encoded by NZ_CP075979_1_1863.
- FMN + H+ + NADH -> Reduced FMN + NAD+ in the cytosol. FMN reductase (EC 1.5.1.42), encoded by NZ_CP075979_1_1449.
- ATP + N Ribosylnicotinamide C11H15N2O5 -> ADP + H+ + NMN in the cytosol. Ribosylnicotinamide kinase (EC 2.7.1.22), encoded by NZ_CP075979_1_754.
- S-Adenosyl-L-methionine + NADPH + L-Tyrosine -> P-Cresol + 5'-Deoxyadenosine + Dehydroglycine + H+ + L-Methionine + NADP+ in the cytosol. Tyrosine lyase (EC 4.1.99.19), encoded by NZ_CP075979_1_1765.
- H2O + Pyridoxamine 5'-phosphate -> Phosphate + Pyridoxamine in the cytosol. Hypothetical enyme (EC 3.1.3.74), no gene assigned.
- ATP + Pyridoxamine -> ADP + H+ + Pyridoxamine 5'-phosphate in the cytosol. Pyridoxamine kinase (EC 2.7.1.35), encoded by NZ_CP075979_1_2500.
- H2O + Pyridoxine 5'-phosphate -> Phosphate + Pyridoxine in the cytosol. Pyridoxine 5-phosphate phosphatase (EC 3.1.3.74), encoded by NZ_CP075979_1_425.
- ATP + Pyridoxine -> ADP + H+ + Pyridoxine 5'-phosphate in the cytosol. Pyridoxine kinase (EC 2.7.1.35), encoded by NZ_CP075979_1_2500.
- ATP + Pyridoxal -> ADP + H+ + Pyridoxal 5'-phosphate in the cytosol. Pyridoxal kinase (EC 2.7.1.35), encoded by NZ_CP075979_1_2500.
- H2O + Pyridoxal 5'-phosphate -> Phosphate + Pyridoxal in the cytosol. Pyridoxal 5-phosphate phosphatase (EC 3.1.3.74), encoded by NZ_CP075979_1_1732 or NZ_CP075979_1_425 or NZ_CP075979_1_616.